Pathway: Propanoate metabolism - Pseudoxanthomonas sp. JC1303
KEGG pathway psjc00640
Organism: Pseudoxanthomonas sp. JC1303
Genes are placed on KEGG's reference pathway by orthology. The organism may not use every step.
Only part of this genome's gene assignments is listed here.
Class: Metabolism > Carbohydrate metabolism

## Reactions
(2S,3R)-3-Hydroxybutane-1,2,3-tricarboxylate <=> Succinate. (2S,3R)-3-Hydroxybutane-1,2,3-tricarboxylate <=> Pyruvate + Succinate (R00409, EC 4.1.3.30). Catalysed by methylisocitrate lyase: prpB (ACORQU_12870).
Propanoyl-CoA <=> Propionyladenylate. Propionyladenylate + CoA <=> AMP + Propanoyl-CoA (R00926, EC 6.2.1.17). Catalysed by propionyl-CoA synthetase: prpE (ACORQU_12860).
Propionyladenylate <=> Propanoate. ATP + Propanoate <=> Diphosphate + Propionyladenylate (R01354, EC 6.2.1.17). Catalysed by propionyl-CoA synthetase: prpE.
Thiamin diphosphate + 2-Oxobutanoate => 2-(alpha-Hydroxypropyl)thiamine diphosphate. 2-Oxobutanoate + Thiamin diphosphate <=> 2-(alpha-Hydroxypropyl)thiamine diphosphate + CO2 (R10996, EC 1.2.4.4). Catalysed by 2-oxoisovalerate dehydrogenase E1 component subunit alpha: pdhA (ACORQU_10530).
2-(alpha-Hydroxypropyl)thiamine diphosphate + Enzyme N6-(lipoyl)lysine <=> Enzyme N6-(S-propyldihydrolipoyl)lysine + Thiamin diphosphate (R10997, EC 1.2.4.4). Catalysed by 2-oxoisovalerate dehydrogenase E1 component subunit alpha: pdhA.
Enzyme N6-(dihydrolipoyl)lysine => Enzyme N6-(lipoyl)lysine. Enzyme N6-(dihydrolipoyl)lysine + NAD+ <=> Enzyme N6-(lipoyl)lysine + NADH + H+ (R07618, EC 1.8.1.4). Catalysed by dihydrolipoyl dehydrogenase: lpdA (ACORQU_04465), lpdA (ACORQU_16800).
Succinate <=> Succinyl-CoA. ATP + Succinate + CoA <=> ADP + Orthophosphate + Succinyl-CoA (R00405, EC 6.2.1.5). Catalysed by succinyl-CoA synthetase alpha subunit: sucD (ACORQU_02070); succinyl-CoA synthetase beta subunit: sucC (ACORQU_02075).
